AGORA2 Streptococcus pneumoniae NP141: Peptide metabolism
Organism: Streptococcus pneumoniae NP141
18 reactions and 2 genes.

- L-alanyl-L-aspartate + H2O <-> L-alanine + L-aspartate in the cytosol. Hydrolysis of L-alanyl-L-aspartate (EC 3.4.11.23), encoded by CN74_RS09640 or CN74_RS04025.
- L-alanyl-L-glutamine + H2O <-> L-alanine + L-glutamine in the cytosol. Hydrolysis of L-alanyl-L-glutamine (EC 3.4.11.23), encoded by CN74_RS09640 or CN74_RS04025.
- L-alanyl-L-glutamate + H2O <-> L-alanine + L-glutamate in the cytosol. Hydrolysis of L-alanyl-L-glutamate (EC 3.4.11.23), encoded by CN74_RS09640 or CN74_RS04025.
- L-alanylglycine + H2O <-> L-alanine + Glycine in the cytosol. Hydrolysis of L-alanylglycine (EC 3.4.11.23), encoded by CN74_RS09640 or CN74_RS04025.
- L-alanyl-L-histidine + H2O <-> L-alanine + L-histidine in the cytosol. Hydrolysis of L-alanyl-L-histidine (EC 3.4.11.23), encoded by CN74_RS09640 or CN74_RS04025.
- L-alanyl-L-leucine + H2O <-> L-alanine + L-leucine in the cytosol. Hydrolysis of L-alanyl-L-leucine (EC 3.4.11.23), encoded by CN74_RS09640 or CN74_RS04025.
- L-alanyl-L-threonine + H2O <-> L-alanine + L-threonine in the cytosol. Hydrolysis of L-alanyl-L-threonine (EC 3.4.11.23), encoded by CN74_RS09640 or CN74_RS04025.
- H2O + L-methionyl-L-alanine <-> L-alanine + L-methionine in the cytosol. Hydrolysis of L-methionyl-L-alanine (EC 3.4.11.23), encoded by CN74_RS09640 or CN74_RS04025.
- Glycyl-L-methionine + H2O <-> Glycine + L-methionine in the cytosol. Hydrolysis of Glycyl-L-methionine (EC 3.4.11.23), encoded by CN74_RS09640 or CN74_RS04025.
- Glycyl-L-asparagine + H2O <-> L-asparagine + Glycine in the cytosol. Hydrolysis of Glycyl-L-asparagine (EC 3.4.11.23), encoded by CN74_RS09640 or CN74_RS04025.
- Glycyl-L-aspartate + H2O <-> L-aspartate + Glycine in the cytosol. Hydrolysis of Glycyl-L-aspartate (EC 3.4.11.23), encoded by CN74_RS09640 or CN74_RS04025.
- Glycyl-L-glutamine + H2O <-> L-glutamine + Glycine in the cytosol. Hydrolysis of Glycyl-L-glutamine (EC 3.4.11.23), encoded by CN74_RS09640 or CN74_RS04025.
- Glycyl-L-glutamate + H2O <-> L-glutamate + Glycine in the cytosol. Hydrolysis of Glycyl-L-glutamate (EC 3.4.11.23), encoded by CN74_RS09640 or CN74_RS04025.
- Glycylleucine + H2O <-> Glycine + L-leucine in the cytosol. Hydrolysis of Glycylleucine (EC 3.4.11.2), encoded by CN74_RS09640 or CN74_RS04025.
- Glycylphenylalanine + H2O <-> Glycine + L-phenylalanine in the cytosol. Hydrolysis of Glycylphenylalanine (EC 3.4.11.2), encoded by CN74_RS09640 or CN74_RS04025.
- Glycylproline + H2O <-> Glycine + L-proline in the cytosol. Hydrolysis of Prolylglycine (EC 3.4.13.18), encoded by CN74_RS09640 or CN74_RS04025.
- Glycyl-L-tyrosine + H2O <-> Glycine + L-tyrosine in the cytosol. Hydrolysis of Glycyl-L-tyrosine (EC 3.4.11.23), encoded by CN74_RS09640 or CN74_RS04025.
- Gly-Cys + H2O -> L-cysteine + Glycine in the cytosol. Gly-Cys aminopeptidase, encoded by CN74_RS09640 or CN74_RS04025.